Prokaryote_Universal (emmamglass/reconstructor): pyruvate fermentation to acetoin III
Organism: an organism or community that the file does not name
10 reactions.
The model file names no subsystems; reactions are grouped by the subsystem or pathway that their identifiers have in BiGG, VMH, KEGG or MetaCyc, so a group may be only a fragment of its pathway.

- 2 Acetaldehyde <=> ACTN in the cytosol. Acetaldehyde condensation, no gene assigned.
- 2 Acetaldehyde <=> ACTN in the cytosol. Acetaldehyde condensation, no gene assigned.
- 2 Acetaldehyde <=> ACTN in the cytosol. Acetaldehyde condensation, no gene assigned.
- 2 Acetaldehyde <=> ACTN in the cytosol. Acetaldehyde condensation, no gene assigned.
- 2 Acetaldehyde <=> ACTN in the cytosol. Acetaldehyde condensation, no gene assigned.
- Pyruvate + H+ + Acetaldehyde => CO2 + ACTN in the cytosol. pyruvate decarboxylase (acetoin-forming), no gene assigned.
- Pyruvate + H+ + Acetaldehyde => CO2 + ACTN in the cytosol. RXN0-2022, no gene assigned.
- Pyruvate + H+ + Acetaldehyde => CO2 + ACTN in the cytosol. RXN0-2022, no gene assigned.
- Pyruvate + H+ + Acetaldehyde => CO2 + ACTN in the cytosol. RXN0-2022, no gene assigned.
- Pyruvate + H+ + Acetaldehyde => CO2 + ACTN in the cytosol. RXN0-2022, no gene assigned.